Reactions with no subsystem in an organism or community that the file does not name
Subsystem of SRR9220386.asm1 (Gibbons-Lab/2021_microbiome_course_data), a genome-scale metabolic model of an organism or community that the file does not name. It holds 43 reactions and 29 genes.

1. Aryl alcohol dehydrogenase (AALDH)
   Nicotinamide adenine dinucleotide - reduced + Phenylacetaldehyde <-> Nicotinamide adenine dinucleotide + Phenylethyl alcohol  (cytosol)
   Genes: k141_9_12

2. Phosphoribosylaminoimidazole carboxylase (AIRCra)
   5-amino-1-(5-phospho-D-ribosyl)imidazole + ATP + CO2 + H2O -> 5-Carboxyamino-1-(5-phospho-D-ribosyl)imidazole + ADP + 2 H+ + Phosphate  (cytosol)
   Genes: k141_61_31

3. Phosphoribosylaminoimidazole carboxymutase (AIRCrb)
   5-Carboxyamino-1-(5-phospho-D-ribosyl)imidazole -> 5-amino-1-(5-phospho-D-ribosyl)imidazole-4-carboxylate  (cytosol)
   Genes: k141_61_30

4. Arginine deiminase (ARGDI_1)
   L-Arginine + H2O -> L-Citrulline + H+ + Ammonia  (cytosol)
   Genes: k141_1_108

5. Carbamate kinase (CBMK4)
   ATP + CO2 + Ammonia -> ADP + Carbamoyl phosphate + H+  (cytosol)
   Genes: k141_1_110

6. CTP synthase (NH3) (CTPS1_2)
   ATP + Ammonia + UTP -> ADP + CTP + H+ + Phosphate  (cytosol)
   Genes: k141_25_25

7. Biomass reaction (Growth)
   0.000223 10-Formyltetrahydrofolate + 0.513689 L-Alanine + 0.000223 S-Adenosyl-L-methionine + 0.295792 L-Arginine + 0.241055 L-Asparagine + 0.241055 L-Aspartate + 54.1248 ATP + 0.005205 Calcium + 0.005205 Chloride + 0.000576 Coenzyme A + 0.0001 Co2+ + 0.133508 CTP + 0.000709 Copper + 0.09158 L-Cysteine + 0.026166 DATP + 0.027017 DCTP + 0.027017 DGTP + 0.026166 DTTP + 0.000223 Flavin adenine dinucleotide oxidized + 0.006715 Fe2+ + 0.007808 Iron (Fe3+) + 0.26316 L-Glutamine + 0.26316 L-Glutamate + 0.612638 Glycine + 0.215096 GTP + 48.6015 H2O + 0.094738 L-Histidine + 0.290529 L-Isoleucine + 0.195193 Potassium + 0.450531 L-Leucine + 0.343161 L-Lysine + 0.153686 L-Methionine + 0.008675 Magnesium + 0.000223 5,10-Methylenetetrahydrofolate + 0.000691 Manganese + 0.0001 Menaquinol 8 + 0.001831 Nicotinamide adenine dinucleotide + 0.000447 Nicotinamide adenine dinucleotide phosphate + 0.185265 L-Phenylalanine + 0.221055 L-Proline + 0.000223 Pyridoxal 5'-phosphate + 0.000223 Riboflavin C17H20N4O6 + 0.215792 L-Serine + 0.004338 Sulfate + 0.000223 5,6,7,8-Tetrahydrofolate + 0.000223 Thiamine diphosphate + 0.253687 L-Threonine + 0.056843 L-Tryptophan + 0.137896 L-Tyrosine + 0.1 Undecaprenyl-diphospho-N-acetylmuramoyl-(N-acetylglucosamine)-L-ala-D-glu-meso-2,6-diaminopimeloyl-D-ala-D-ala + 0.144104 UTP + 0.423162 L-Valine + 0.000341 Zinc -> 53.95 ADP + 53.95 H+ + 53.9457 Phosphate + 0.773903 Diphosphate  (cytosol)

8. Cysteine lyase (nadph) (CYSLY3)
   L-Cysteine + H+ + Nicotinamide adenine dinucleotide phosphate - reduced -> L-Alanine + Hydrogen sulfide + Nicotinamide adenine dinucleotide phosphate  (cytosol)
   Genes: k141_55_161
   MetaNetX MNXR97005

9. DCMP deaminase (DCMPDA_1)
   DCMP + H2O -> DUMP + Ammonia  (cytosol)
   Genes: k141_32_22

10. Diaminohydroxyphosphoribosylaminopyrimidine deaminase (DHPPDA_2)
   2 5 Diamino 6 hydroxy 4 5 phosphoribosylamino pyrimidine + H2O -> 5-Amino-6-(5'-phosphoribosylamino)uracil + Ammonia  (cytosol)
   Genes: k141_44_63

11. FGFT
   N2-Formyl-N1-(5-phospho-D-ribosyl)glycinamide + 2 H+ + 5,6,7,8-Tetrahydrofolate -> N1-(5-Phospho-D-ribosyl)glycinamide + H2O + 5,10-Methenyltetrahydrofolate  (cytosol)
   Genes: k141_61_40

12. Fumarate reductase NADH (FRDx)
   Fumarate + H+ + Nicotinamide adenine dinucleotide - reduced -> Nicotinamide adenine dinucleotide + Succinate  (cytosol)
   Genes: k141_22_58

13. Aldose 1 epimerase (GALM)
   D-Galactose <-> Alpha D galactose  (cytosol)
   Genes: k141_44_151

14. Galactokinase (GALK2)
   Alpha D galactose + ATP -> ADP + Alpha-D-Galactose 1-phosphate + H+  (cytosol)
   Genes: k141_44_152

15. Glutamine synthetase (GLNS_1)
   ATP + L-Glutamate + Ammonia -> ADP + L-Glutamine + Phosphate  (cytosol)
   Genes: k141_25_28

16. Glutamyl tRNA synthetase (GLUTRS_2)
   ATP + L-Glutamate + TRNA (Glu) -> AMP + L-Glutamyl-tRNA(Glu) + Diphosphate  (cytosol)
   Genes: k141_6_65

17. Glutaredoxin reductase (GRXR), EC 1.8.4.2
   Glutaredoxin (oxidized) + 2 Reduced glutathione -> Glutaredoxin (reduced) + Oxidized glutathione  (cytosol)
   MetaNetX MNXR100431

18. Carboxylic acid dissociation (H2CO3D2)
   H+ + Bicarbonate <-> Carbonic acid  (cytosol)
   Genes: none (spontaneous)
   MetaNetX MNXR138494

19. Malolactic enzyme (MALLAC)
   H+ + L-Malate -> CO2 + L-Lactate  (cytosol)
   Genes: k141_10_21

20. 2C-methyl-D-erythritol 2,4 cyclodiphosphate dehydratase (FRDX) (MECDPDH3_syn)
   2-C-methyl-D-erythritol 2,4-cyclodiphosphate + 2 Reduced ferredoxin + H+ -> 2 Oxidized ferredoxin + 1-hydroxy-2-methyl-2-(E)-butenyl 4-diphosphate + H2O  (cytosol)

21. NADH peroxidase (NADHPO), EC 1.11.1.1
   Hydrogen peroxide + H+ + Nicotinamide adenine dinucleotide - reduced -> 2 H2O + Nicotinamide adenine dinucleotide  (cytosol)
   Genes: k141_55_49 or (k141_55_197 and k141_55_198)
   Rhea 18509, 18510; KEGG R00090; MetaNetX MNXR101879

22. NADH oxidase (NOX), EC 1.6.3.1, 1.6.3.3
   H+ + Nicotinamide adenine dinucleotide - reduced + O2 -> Hydrogen peroxide + Nicotinamide adenine dinucleotide  (cytosol)
   Genes: k141_55_49 or k141_60_10 or k141_6_84
   Rhea 11264, 11265; KEGG R07171; MetaNetX MNXR102010

23. Naphthoate synthase a (NPHSa)
   H+ + O-Succinylbenzoyl-CoA -> 1,4-Dihydroxy-2-naphthoyl-CoA + H2O  (cytosol)
   Genes: k141_55_188

24. Naphthoate synthase b (NPHSb)
   1,4-Dihydroxy-2-naphthoyl-CoA + H2O -> Coenzyme A + 1,4-Dihydroxy-2-naphthoate + H+  (cytosol)

25. 1 4 dihydroxy 2 naphthoate octaprenyltransferase (DHNAOT_1)
   1,4-Dihydroxy-2-naphthoate + Nicotinamide adenine dinucleotide + All-trans-Octaprenyl diphosphate -> 2-Demethylmenaquinone 8 + CO2 + Nicotinamide adenine dinucleotide - reduced + Diphosphate  (cytosol)
   Genes: k141_6_127

26. Ornithine cyclodeaminase (ORNCD_1)
   L Ornithine -> H+ + Ammonia + L-Proline  (cytosol)
   Genes: k141_10_28

27. PDC
   2-(alpha-Hydroxyethyl)thiamine diphosphate <-> Acetaldehyde + Thiamine diphosphate  (cytosol)

28. Pyruvate acetaldehydetransferase (decarboxylating) (ACLSa_1)
   2 H+ + Pyruvate + Thiamine diphosphate -> 2-(alpha-Hydroxyethyl)thiamine diphosphate + CO2  (cytosol)
   Genes: k141_54_172

29. 2-aceto-2-hydroxybutanoate synthase (ACHBS2)
   2-(alpha-Hydroxyethyl)thiamine diphosphate + 2-Oxobutanoate -> (S)-2-Aceto-2-hydroxybutanoate + H+ + Thiamine diphosphate  (cytosol)
   Genes: k141_54_172

30. Acetolactate synthase (ACLSb_1)
   2-(alpha-Hydroxyethyl)thiamine diphosphate + Pyruvate -> (S)-2-Acetolactate + H+ + Thiamine diphosphate  (cytosol)
   Genes: k141_54_172

31. Prenyl transferase (PREN)
   Farnesyl diphosphate + 4 Isopentenyl diphosphate -> All-trans-Heptaprenyl diphosphate + 4 Diphosphate  (cytosol)
   Genes: k141_6_121

32. Thymidine kinase GTPThymidine (TMDK2)
   GTP + Thymidine -> DTMP + GDP + H+  (cytosol)
   Genes: k141_16_185

33. Aromatic amino acid aminotransferase tyrosine (aratyr1)
   4-Methyl-2-oxopentanoate + L-Tyrosine <-> 3-(4-Hydroxyphenyl)pyruvate + L-Leucine  (cytosol)
   Genes: k141_0_20

34. Aromatic amino acid aminotransferase tyrosine (aratyr2)
   (S)-3-Methyl-2-oxopentanoate + L-Tyrosine <-> 3-(4-Hydroxyphenyl)pyruvate + L-Isoleucine  (cytosol)
   Genes: k141_0_20

35. Aromatic amino acid aminotransferase tyrosine (aratyr3)
   Phenylpyruvate + L-Tyrosine <-> 3-(4-Hydroxyphenyl)pyruvate + L-Phenylalanine  (cytosol)
   Genes: k141_0_20

36. Aromatic amino acid aminotransferase tyrosine (aratyr4)
   Indolepyruvate + L-Tyrosine <-> 3-(4-Hydroxyphenyl)pyruvate + L-Tryptophan  (cytosol)
   Genes: k141_0_20

37. Aromatic amino acid aminotransferase phenylalanine (araphe3)
   Indolepyruvate + L-Phenylalanine <-> Phenylpyruvate + L-Tryptophan  (cytosol)
   Genes: k141_0_20

38. Aromatic amino acid aminotransferase phenylalanine (araphe1)
   4-Methyl-2-oxopentanoate + L-Phenylalanine <-> L-Leucine + Phenylpyruvate  (cytosol)
   Genes: k141_0_20

39. Aromatic amino acid aminotransferase tryptophan (aratry1)
   4-Methyl-2-oxopentanoate + L-Tryptophan <-> Indolepyruvate + L-Leucine  (cytosol)
   Genes: k141_0_20

40. Aromatic amino acid aminotransferase tryptophan (aratry2)
   (S)-3-Methyl-2-oxopentanoate + L-Tryptophan <-> L-Isoleucine + Indolepyruvate  (cytosol)
   Genes: k141_0_20

41. Aromatic amino acid aminotransferase phenylalanine (araphe2)
   (S)-3-Methyl-2-oxopentanoate + L-Phenylalanine <-> L-Isoleucine + Phenylpyruvate  (cytosol)
   Genes: k141_0_20

42. L-phenylalanine oxidoreductase (decarboxylating) (PHEOR)
   O2 + L-Phenylalanine -> CO2 + H2O + 2 Phenylacetamide  (cytosol)

43. Amidase (AMID2_1)
   H2O + 2 Phenylacetamide -> H+ + Ammonia + Phenylacetic acid  (cytosol)
   Genes: k141_55_152

Genes: k141_9_12, k141_54_172, k141_61_31, k141_61_30, k141_55_152, k141_1_108, k141_1_110, k141_25_25, k141_55_161, k141_32_22, k141_6_127, k141_44_63, k141_61_40, k141_22_58, k141_44_152, k141_44_151, k141_25_28, k141_6_65, k141_10_21, k141_55_49, k141_55_197, k141_55_198, k141_60_10, k141_6_84, k141_55_188, k141_10_28, k141_6_121, k141_16_185, k141_0_20